SRR9275538.asm1 (Gibbons-Lab/2021_microbiome_course_data): Carbohydrates and related molecules
Organism: an organism or community that the file does not name
10 reactions and 5 genes.
The model file names no subsystems; reactions are grouped by the subsystem or pathway that their identifiers have in BiGG, VMH, KEGG or MetaCyc, so a group may be only a fragment of its pathway.

1. Aldehyde dehydrogenase  propanal  NAD
   H2O + NAD+ + Propanal → 2 H+ + NADH + Propionate (n-C3:0)  (cytosol)
   Genes: k141_84_186

2. Aldehyde dehydrogenase  aminoacetaldehyde  NAD
   Aminoacetaldehyde C2H5NO + H2O + NAD+ → Glycine + 2 H+ + NADH  (cytosol)
   Genes: k141_84_186

3. Aldehyde dehydrogenase  methylmalonate semialdehyde  NAD
   H2O + S Methylmalonate semialdehyde + NAD+ → 2 H+ + Methylmalonate + NADH  (cytosol)
   Genes: k141_84_186

4. Aldehyde dehydrogenase  hexanal  NAD, EC 1.2.1.3, 1.2.1.36, 1.2.1.48, 1.2.1.5
   H2O + Hexanal + NAD+ → 2 H+ + Hexanoate (n-C6:0) + NADH  (cytosol)
   Genes: k141_84_186

5. Arabinose reductase, EC 1.1.1.2, 1.1.1.21
   L-Arabinose + H+ + NADPH ⇌ L Arabinitol + NADP+  (cytosol)
   Genes: k141_35_1

6. Alpha N arabinofuranosidase
   Alpha L Arabinan + 3 H2O → 3 L-Arabinose  (extracellular space)
   Genes: k141_72_51

7. Methyl cis aconitase
   2-Methylcitrate ⇌ Methylisocitrate  (cytosol)

8. Maltodextrin glucosidase  dextrin
   Dextrin + 2 H2O → 2 D-Glucose  (cytosol)
   Genes: k141_41_13

9. Succinate dehydrogenase
   FADH2 [cytosol] + 2 H+ [extracellular space] + Menaquinone 7 [cytosol] → FAD [cytosol] + 2 H+ [cytosol] + Menaquinol 7 [cytosol]

10. Tartrate decarboxylase, EC 4.1.1.73
   H+ + L-tartrate → CO2 + (R)-Glycerate  (cytosol)
   Genes: k141_84_88